One subsystem of Path2Models BMID000000141338, a genome-scale metabolic model of Croceibacter atlanticus (strain ATCC BAA-628 / HTCC2559 / KCTC 12090): 3 reactions and 3 genes.
The model assigns no subsystems; reactions are grouped by the KEGG pathway of their KEGG reaction, so a group may be only a fragment of its pathway. Arrows are two-way because the pipeline did not curate directions.

1. Penicillin hydrolase, EC 3.5.2.6
   H2O + penicillin ⇌ penicilloic acid  (intracellular)
   Genes: CA2559_RS09200 [CA2559_09313]

2. Acyl-CoA:isopenicillin N N-acyltransferase, EC 2.3.1.164
   CoA + L-2-aminoadipate + penicillin ⇌ isopenicillin N(1-) + H2O + acyl-CoA  (intracellular)
   Genes: CA2559_RS03830 [CA2559_03815]

3. R04147, EC 5.1.1.17
   isopenicillin N(1-) ⇌ penicillin N(1-)  (intracellular)
   Genes: MetaCyc_GHTE_2684_MONOMER

Subsystem: Penicillin and cephalosporin biosynthesis